Organism: Bos taurus
Category: Metabolic

Description:
A triglyceride (TG, triacylglycerol, TAG, or triacylglyceride) is an ester derived from glycerol and three fatty acids. Triglycerides are the main constituents of body fat in humans and other animals, as well as vegetable fat. They are also present in the blood to enable the bidirectional transference of adipose fat and blood glucose from the liver, and are a major component of human skin oils (Wikipedia). De novo biosynthesis of triglycerides is also known as the phosphatidic acid pathway, and it is mainly associated with the liver and adipose tissue. All membrane-localized enzymes are coloured dark green in the image. First, dihydroxyacetone phosphate (or glycerone phosphate) from glycolysis is used by the cytosolic enzyme glycerol-3-phosphate dehydrogenase [NAD(+)] to synthesize sn-glycerol 3-phosphate. Second, the mitochondrial outer membrane enzyme glycerol-3-phosphate acyltransferase esterifies an acyl-group to the sn-1 position of sn-glycerol 3-phosphate to form 1-acyl-sn-glycerol 3-phosphate (lysophosphatidic acid or LPA). The next three steps are localized to the endoplasmic reticulum membrane. The enzyme 1-acyl-sn-glycerol-3-phosphate acyltransferase converts LPA into phosphatidic acid (1,2-diacyl-sn-glycerol 3-phosphate) by esterifying an acyl-group to the sn-2 position of the glycerol backbone. Next, magnesium-dependent phosphatidate phosphatase catalyzes the conversion of phosphatidic acid into diacylglycerol. Last, the enzyme diacylglycerol O-acyltransferase synthesizes triacylglycerol from diacylglycerol and a fatty acyl-CoA.

Proteins:
Glycerol-3-phosphate dehydrogenase [NAD(+)], cytoplasmic (GPD1, Q5EA88); Dihydroxyacetone phosphate acyltransferase (GNPAT, A4IF87); Lipin 1 (LPIN1, E1BPE8); Diacylglycerol O-acyltransferase 1 (DGAT1, Q8MK44); 1-acyl-sn-glycerol-3-phosphate acyltransferase alpha (AGPAT1, Q95JH2)

Metabolites:
Coenzyme A; DG(18:1(11Z)/22:1(13Z)/0:0); Dihydroxyacetone phosphate; Docosadienoyl-CoA; Erucoyl-CoA; Glycerol 3-phosphate; Hydrogen Ion; LPA(18:1(11Z)/0:0); NAD; NADH; PA(18:1(11Z)/22:1(13Z)); Phosphate; TG(18:1(11Z)/22:1(13Z)/22:2(13Z,16Z)); Water; cis-Vaccenoyl-CoA

Reactions:
1. NADH + Dihydroxyacetone phosphate + Hydrogen Ion => NAD + Glycerol 3-phosphate; catalyst: Glycerol-3-phosphate dehydrogenase [NAD(+)], cytoplasmic (GPD1)
2. Glycerol 3-phosphate + cis-Vaccenoyl-CoA => Coenzyme A + LPA(18:1(11Z)/0:0); catalyst: Dihydroxyacetone phosphate acyltransferase (GNPAT)
3. Transport: LPA(18:1(11Z)/0:0) [Mitochondrial Outer Membrane] => LPA(18:1(11Z)/0:0) [Endoplasmic Reticulum Membrane]
4. LPA(18:1(11Z)/0:0) + Erucoyl-CoA => Coenzyme A + PA(18:1(11Z)/22:1(13Z)); catalyst: 1-acyl-sn-glycerol-3-phosphate acyltransferase alpha (AGPAT1)
5. Water + PA(18:1(11Z)/22:1(13Z)) => DG(18:1(11Z)/22:1(13Z)/0:0) + Phosphate; catalyst: Lipin 1 (LPIN1)
6. DG(18:1(11Z)/22:1(13Z)/0:0) + Docosadienoyl-CoA => Coenzyme A + TG(18:1(11Z)/22:1(13Z)/22:2(13Z,16Z)); catalyst: Diacylglycerol O-acyltransferase 1 (DGAT1)

Linked pathways:
Glycolysis via Dihydroxyacetone phosphate

Pathway: De Novo Triacylglycerol Biosynthesis TG(18:1(11Z)/22:1(13Z)/22:2(13Z,16Z)) (SMP0075091, PW076107)